MegaModel for ASV00012 from 11 GCFs (ModelSEED/ProjectNotebooks): Cholesterol metabolism
Organism: an organism or community that the file does not name
3 reactions and 4 genes.
The model file names no subsystems; reactions are grouped by the subsystem or pathway that their identifiers have in BiGG, VMH, KEGG or MetaCyc, so a group may be only a fragment of its pathway.

reaction | equation | compartment | EC | gene rule | PMID
FRTT: Farnesyltranstransferase | Farnesyl diphosphate + Isopentenyl diphosphate -> 2-trans,6-trans,10-trans-geranylgeranyl diphosphate(3-) + Diphosphate | cytosol | 2.5.1.29 | LLMG_RS05635 or LLMG_RS01035 or LLMG_RS05640 | -
r0488: (R)-Mevalonate:NADP+ Oxidoreductase (Coa Acylating) | Coenzyme A + (R)-mevalonate + 2 Nicotinamide adenine dinucleotide phosphate <-> 2 proton + Hydroxymethylglutaryl-CoA + 2 Nicotinamide adenine dinucleotide phosphate - reduced | cytosol | 1.1.1.34 | - | -
HMGCOAS: Hydroxymethylglutaryl CoA synthase | Hydroxymethylglutaryl-CoA + Coenzyme A + proton <-> Acetoacetyl-CoA + Acetyl-CoA + Water | cytosol | 2.3.3.10 | LLMG_RS04740 | -

Genes: LLMG_RS05635, LLMG_RS01035, LLMG_RS05640, LLMG_RS04740